Path2Models BMID000000140572: Valine, leucine and isoleucine degradation
Organism: Dehalogenimonas lykanthroporepellens (strain ATCC BAA-1523 / JCM 15061 / BL-DC-9)
10 reactions and 9 genes.
The model assigns no subsystems; reactions are grouped by the KEGG pathway of their KEGG reaction, so a group may be only a fragment of its pathway. Arrows are two-way because the pipeline did not curate directions.

reaction | equation | compartment | EC | gene rule | PMID
MNXR5949_i: L-Isoleucine:oxygen oxidoreductase (deaminating) | H2O + L-isoleucine zwitterion + dioxygen <-> NH4(+) + hydrogen peroxide + (S)-3-methyl-2-oxovalerate | intracellular | 1.4.3.2 | Dehly_1382 | -
MNXR31743_i: L-Isoleucine:2-oxoglutarate aminotransferase | 2-oxoglutarate + L-isoleucine zwitterion <-> (S)-3-methyl-2-oxovalerate + L-glutamate | intracellular | 2.6.1.42, 2.6.1.67 | Dehly_1382 or MetaCyc_GH8P_1423_MONOMER | -
MNXR60447_i: R07603 | 2 H(+) + (S)-3-methyl-2-oxovalerate + Thiamine diphosphate <-> CO(2) + 2-Methyl-1-hydroxybutyl-TPP | intracellular | 1.2.4.4 | Dehly_0886 | -
MNXR60448_i: R07604 | H(+) + [Dihydrolipoyllysine-residue (2-methylpropanoyl)transferase] S-(2-methylbutanoyl)dihydrolipoyllysine + Thiamine diphosphate <-> 2-Methyl-1-hydroxybutyl-TPP + Enzyme N6-(lipoyl)lysine | intracellular | 1.2.4.4 | Dehly_0886 | -
MNXR60456_i: enzyme N6-(dihydrolipoyl)lysine:NAD+ oxidoreductase | H(+) + NADH(2-) + Enzyme N6-(lipoyl)lysine <-> dihydrolipoylprotein + NAD(+) | intracellular | 1.8.1.4 | Dehly_0886 or Dehly_0331 or Dehly_0332 or Dehly_0626 or Dehly_0627 or Dehly_0628 or Dehly_0629 | -
MNXR59455_i: (S)-2-methylbutanoyl-CoA:enzyme N6-(dihydrolipoyl)lysine S-(2-methylbutanoyl)transferase | dihydrolipoylprotein + 2-methylbutanoyl-CoA <-> CoA + [Dihydrolipoyllysine-residue (2-methylpropanoyl)transferase] S-(2-methylbutanoyl)dihydrolipoyllysine | intracellular | 2.3.1.168 | Dehly_0886 | -
MNXR5732_i: L-leucine:NAD+ oxidoreductase (deaminating) | H(+) + NADH(2-) + NH4(+) + 4-methyl-2-oxopentanoate <-> L-leucine zwitterion + H2O + NAD(+) | intracellular | 1.4.1.9 | Dehly_1382 | -
MNXR31792_i: L-Leucine:2-oxoglutarate aminotransferase | 4-methyl-2-oxopentanoate + L-glutamate <-> L-leucine zwitterion + 2-oxoglutarate | intracellular | 2.6.1.42, 2.6.1.6, 2.6.1.67 | Dehly_1382 or MetaCyc_GH8P_1423_MONOMER | -
MNXR32586_i: L-Valine:2-oxoglutarate aminotransferase | 3-methyl-2-oxobutanoate + L-glutamate <-> L-valine zwitterion + 2-oxoglutarate | intracellular | 2.6.1.42, 2.6.1.6 | Dehly_1382 or MetaCyc_GH8P_1423_MONOMER | -
MNXR14818_i: L-Valine:NAD+ oxidoreductase(deaminating) | H(+) + NADH(2-) + NH4(+) + 3-methyl-2-oxobutanoate <-> L-valine zwitterion + H2O + NAD(+) | intracellular | 1.4.1.23, 1.4.1.9 | Dehly_1382 | -

Genes: Dehly_0886, Dehly_0331, Dehly_0332, Dehly_0626, Dehly_0627, Dehly_0628, Dehly_0629, Dehly_1382, MetaCyc_GH8P_1423_MONOMER